One subsystem of Path2Models BMID000000141594, a genome-scale metabolic model of Pelagibacterium halotolerans (strain JCM 15775 / CGMCC 1.7692 / B2): 3 reactions and 5 genes.
The model assigns no subsystems; reactions are grouped by the KEGG pathway of their KEGG reaction, so a group may be only a fragment of its pathway. Arrows are two-way because the pipeline did not curate directions.

- H2O + 2,3-didehydroadipoyl-CoA ⇌ 3-hydroxyadipyl-CoA in the intracellular. (3S)-3-hydroxyacyl-CoA hydro-lyase (EC 4.2.1.17), encoded by KKY_3111 or KKY_2525.
- H(+) + NADH(2-) + 3-oxoadipyl-CoA(5-) ⇌ 3-hydroxyadipyl-CoA + NAD(+) in the intracellular. (S)-3-hydroxyacyl-CoA:NAD+ oxidoreductase (EC 1.1.1.157, 1.1.1.35), encoded by KKY_2525 or MetaCyc_GJXT_2318_MONOMER.
- H2O + NADP(+) + 6-oxohexanoate ⇌ 2 H(+) + adipate(2-) + NADPH in the intracellular. 6-oxohexanoate:NADP oxidoreductase (EC 1.2.1.4, 1.2.1.63), encoded by KKY_1058 or KKY_3019.

Genes: KKY_3111, KKY_2525, MetaCyc_GJXT_2318_MONOMER, KKY_1058, KKY_3019

Subsystem: Caprolactam degradation